One subsystem of SRR9220524.asm1 (Gibbons-Lab/2021_microbiome_course_data), a genome-scale metabolic model of an organism or community that the file does not name: 4 reactions and 7 genes.
The model file names no subsystems; reactions are grouped by the subsystem or pathway that their identifiers have in BiGG, VMH, KEGG or MetaCyc, so a group may be only a fragment of its pathway.

1. Fatty acid biosynthesis (n-C14:1)
   Dodecanoyl-ACP (n-C12:0ACP) + 2 H+ + Malonyl-[acyl-carrier protein] + NADPH => Acyl carrier protein + CO2 + H2O + NADP+ + Cis-tetradec-7-enoyl-[acyl-carrier protein] (n-C14:1)  (cytosol)
   Genes: (k141_50_5 and k141_50_7) or (k141_50_5 and k141_50_7 and k141_50_8)
   MetaNetX MNXR99417

2. B-ketoacyl synthetase (octadecanoate), EC 2.3.1.41
   Acetyl-CoA + 23 H+ + 8 Malonyl CoA + 16 NADPH => 8 CO2 + 9 CoA + 7 H2O + 16 NADP+ + Octadecanoate (n-C18:0)  (cytosol)
   Genes: (k141_31_28 and k141_50_11 and k141_50_7 and k141_50_8 and k141_50_9) or (k141_31_38 and k141_50_11 and k141_50_5 and k141_50_7 and k141_50_8 and k141_50_9)
   MetaNetX MNXR100911

3. B-ketoacyl synthetase (n-C18:1)
   Acetyl-CoA + 22 H+ + 8 Malonyl CoA + 15 NADPH => 8 CO2 + 9 CoA + 7 H2O + 15 NADP+ + Octadecenoate (n-C18:1)  (cytosol)
   Genes: (k141_31_28 and k141_50_11 and k141_50_7 and k141_50_8 and k141_50_9) or (k141_31_38 and k141_50_11 and k141_50_5 and k141_50_7 and k141_50_8 and k141_50_9)
   MetaNetX MNXR100915

4. B-ketoacyl synthetase (n-C16:1)
   Acetyl-CoA + 19 H+ + 7 Malonyl CoA + 13 NADPH => 7 CO2 + 8 CoA + 6 H2O + Hexadecenoate (n-C16:1) + 13 NADP+  (cytosol)
   Genes: (k141_31_28 and k141_50_11 and k141_50_7 and k141_50_8 and k141_50_9) or (k141_31_38 and k141_50_11 and k141_50_5 and k141_50_7 and k141_50_8 and k141_50_9)
   MetaNetX MNXR100923

Subsystem: Fatty acid synthesis